Pathway: Degradation of aromatic compounds - Halomonas alkalicola
KEGG pathway halw01220
Organism: Halomonas alkalicola (Prokaryotes > Bacteria > other Gammaproteobacteria > Halomonas)
Derived from the reference map by orthology, which does not show that the pathway is active here.
Only part of this genome's gene assignments is listed here.
Class: Pathway map

Reactions
* Phenol => 4-Hydroxybenzoate. 4-Hydroxybenzoate <=> Phenol + CO2 (R01238, EC 4.1.1.61). Catalysed by flavin prenyltransferase: B6N23_16410.
* 1-Hydroxymethylnaphthalene => 1-Naphthaldehyde. 1-Hydroxymethylnaphthalene + NAD+ <=> 1-Naphthaldehyde + NADH + H+ (R06917, EC 1.1.1.1). Catalysed by S-(hydroxymethyl)glutathione dehydrogenase / alcohol dehydrogenase: B6N23_06410; alcohol dehydrogenase, propanol-preferring: adhP (B6N23_13750), B6N23_15580.
* (2-Naphthyl)methanol => 2-Naphthaldehyde. (2-Naphthyl)methanol + NAD+ <=> 2-Naphthaldehyde + NADH + H+ (R06927, EC 1.1.1.1). Catalysed by S-(hydroxymethyl)glutathione dehydrogenase / alcohol dehydrogenase: B6N23_06410; alcohol dehydrogenase, propanol-preferring: adhP, B6N23_15580.
